KBase model GCF_000018145.1: Carotenoid biosynthesis
Organism: Dinoroseobacter shibae DFL 12 = DSM 16493
3 reactions and 1 gene.
The model file names no subsystems; reactions are grouped by the subsystem or pathway that their identifiers have in BiGG, VMH, KEGG or MetaCyc, so a group may be only a fragment of its pathway.

1. Geranylgeranyl-diphosphate:geranylgeranyl-diphosphate geranylgeranyltransferase, EC 2.5.1.32, 2.5.1.99
   2 Geranylgeranyl diphosphate => PPi + H+ + Prephytoene diphosphate  (cytosol)
   Genes: DSHI_RS17760

2. prephytoene diphosphate:geranylgeranyl-diphosphate geranylgeranyltransferase, EC 2.5.1.32
   Prephytoene diphosphate => PPi + H+ + 15-cis-Phytoene  (cytosol)
   Genes: DSHI_RS17760

3. prephytoene diphosphate:geranylgeranyl-diphosphate geranylgeranyltransferase, EC 2.5.1.32
   Prephytoene diphosphate => PPi + H+ + Phytoene  (cytosol)
   Genes: DSHI_RS17760